AGORA2 Finegoldia magna ATCC 53516: Nucleotide salvage pathway
Organism: Finegoldia magna ATCC 53516
4 reactions and 4 genes.

1. Adenine Phosphoribosyltransferase, EC 2.4.2.7, 2.4.2.8
   Adenine + 5-Phospho-alpha-D-ribose 1-diphosphate → AMP + Diphosphate  (cytosol)
   Genes: HMPREF0391_RS03450

2. Guanine Phosphoribosyltransferase, EC 2.4.2.22, 2.4.2.7, 2.4.2.8
   Guanine + 5-Phospho-alpha-D-ribose 1-diphosphate → GMP + Diphosphate  (cytosol)
   Genes: HMPREF0391_RS07760 or HMPREF0391_RS08645

3. Hypoxanthine Phosphoribosyltransferase (Hypoxanthine), EC 2.4.2.8
   Hypoxanthine + 5-Phospho-alpha-D-ribose 1-diphosphate → IMP + Diphosphate  (cytosol)
   Genes: HMPREF0391_RS07760 or HMPREF0391_RS08645

4. uracil phosphoribosyltransferase, EC 2.4.2.9
   5-Phospho-alpha-D-ribose 1-diphosphate + uracil → Diphosphate + UMP  (cytosol)
   Genes: unknown gene and HMPREF0391_RS09125